One subsystem of AGORA2 Escherichia coli O104 H4 str H112180282, a genome-scale metabolic model of Escherichia coli O104 H4 str H112180282, version 2.01: 1159 reactions (part 3 of 6).

reaction | equation | compartment | EC | gene rule | PMID
Glucuronate transport in via proton symport cerivastatin-M1-glucuronide, periplasmatic | cerivastatin-M1-glucuronide [periplasm] + H+ [periplasm] => cerivastatin-M1-glucuronide [cytosol] + H+ [cytosol] | several | - | - | -
cerivastatin-M23-glucuronide diffusion extracellular to periplasm | cerivastatin-M23-glucuronide [extracellular space] <=> cerivastatin-M23-glucuronide [periplasm] | several | - | - | -
Glucuronate transport in via proton symport cerivastatin-M23-glucuronide, periplasmatic | cerivastatin-M23-glucuronide [periplasm] + H+ [periplasm] => cerivastatin-M23-glucuronide [cytosol] + H+ [cytosol] | several | - | - | -
Cyanate diffusion extracellular to periplasm | Cyanate [extracellular space] <=> Cyanate [periplasm] | several | - | - | -
Cyanate transport via proton symport, periplasmatic | Cyanate [periplasm] + H+ [periplasm] => Cyanate [cytosol] + H+ [cytosol] | several | - | - | -
Cytidine diffusion extracellular to periplasm | Cytidine [extracellular space] <=> Cytidine [periplasm] | several | - | - | -
cytidine transport in via proton symport, periplasmatic | Cytidine [periplasm] + H+ [periplasm] => Cytidine [cytosol] + H+ [cytosol] | several | - | - | -
Cytidine Transport in via Sodium Symport, periplasmatic | Cytidine [periplasm] + Sodium [periplasm] => Cytidine [cytosol] + Sodium [cytosol] | several | - | - | -
Clonazepam diffusion extracellular to periplasm | Clonazepam [extracellular space] <=> Clonazepam [periplasm] | several | - | - | -
Deaminated Amiodarone Glucuronide (M14) diffusion extracellular to periplasm | Deaminated Amiodarone Glucuronide (M14) [extracellular space] <=> Deaminated Amiodarone Glucuronide (M14) [periplasm] | several | - | - | -
Glucuronate transport in via proton symport Deaminated Amiodarone Glucuronide (M14), periplasmatic | Deaminated Amiodarone Glucuronide (M14) [periplasm] + H+ [periplasm] => Deaminated Amiodarone Glucuronide (M14) [cytosol] + H+ [cytosol] | several | - | - | -
beta-glucuronidase reaction product export Deaminated Amiodarone (M5), periplasmatic | Deaminated Amiodarone (M5) [cytosol] => Deaminated Amiodarone (M5) [periplasm] | several | - | - | -
Deaminated Amiodarone (M5) diffusion extracellular to periplasm | Deaminated Amiodarone (M5) [extracellular space] <=> Deaminated Amiodarone (M5) [periplasm] | several | - | - | -
2-deoxyadenosine diffusion extracellular to periplasm | 2-deoxyadenosine [extracellular space] <=> 2-deoxyadenosine [periplasm] | several | - | - | -
deoxyadenosine transport in via proton symport reversible, periplasmatic | 2-deoxyadenosine [periplasm] + H+ [periplasm] <=> 2-deoxyadenosine [cytosol] + H+ [cytosol] | several | - | - | -
Diclofenac Acyl Glucuronide diffusion extracellular to periplasm | Diclofenac Acyl Glucuronide [extracellular space] <=> Diclofenac Acyl Glucuronide [periplasm] | several | - | - | -
Glucuronate transport in via proton symport Diclofenac Acyl Glucuronide, periplasmatic | Diclofenac Acyl Glucuronide [periplasm] + H+ [periplasm] => Diclofenac Acyl Glucuronide [cytosol] + H+ [cytosol] | several | - | - | -
beta-glucuronidase reaction product export Diclofenac, periplasmatic | Diclofenac [cytosol] => Diclofenac [periplasm] | several | - | - | -
Diclofenac diffusion extracellular to periplasm | Diclofenac [extracellular space] <=> Diclofenac [periplasm] | several | - | - | -
deoxycholic acid diffusion extracellular to periplasm | deoxycholic acid [extracellular space] <=> deoxycholic acid [periplasm] | several | - | - | -
Deoxycytidine diffusion extracellular to periplasm | Deoxycytidine [extracellular space] <=> Deoxycytidine [periplasm] | several | - | - | -
deoxycytidine transport in via proton symport reversible, periplasmatic | Deoxycytidine [periplasm] + H+ [periplasm] <=> Deoxycytidine [cytosol] + H+ [cytosol] | several | - | - | -
Di-N-Desethylamiodarone Glucuronide Conjugate (DDEA_Glc)  diffusion extracellular to periplasm | Di-N-Desethylamiodarone Glucuronide Conjugate (DDEA_Glc) [extracellular space] <=> Di-N-Desethylamiodarone Glucuronide Conjugate (DDEA_Glc) [periplasm] | several | - | - | -
Glucuronate transport in via proton symport Di-N-Desethylamiodarone Glucuronide Conjugate (DDEA_Glc), periplasmatic | Di-N-Desethylamiodarone Glucuronide Conjugate (DDEA_Glc) [periplasm] + H+ [periplasm] => Di-N-Desethylamiodarone Glucuronide Conjugate (DDEA_Glc) [cytosol] + H+ [cytosol] | several | - | - | -
beta-glucuronidase reaction product export Di-N-Desethylamiodarone (DDEA), periplasmatic | Di-N-Desethylamiodarone (DDEA) [cytosol] => Di-N-Desethylamiodarone (DDEA) [periplasm] | several | - | - | -
Di-N-Desethylamiodarone (DDEA)  diffusion extracellular to periplasm | Di-N-Desethylamiodarone (DDEA) [extracellular space] <=> Di-N-Desethylamiodarone (DDEA) [periplasm] | several | - | - | -
Desmethylastemozole Glucuronide diffusion extracellular to periplasm | Desmethylastemozole Glucuronide [extracellular space] <=> Desmethylastemozole Glucuronide [periplasm] | several | - | - | -
Glucuronate transport in via proton symport Desmethylastemozole Glucuronide, periplasmatic | Desmethylastemozole Glucuronide [periplasm] + H+ [periplasm] => Desmethylastemozole Glucuronide [cytosol] + H+ [cytosol] | several | - | - | -
beta-glucuronidase reaction product export Desmethylastemizole, periplasmatic | Desmethylastemizole [cytosol] => Desmethylastemizole [periplasm] | several | - | - | -
Desmethylastemizole diffusion extracellular to periplasm | Desmethylastemizole [extracellular space] <=> Desmethylastemizole [periplasm] | several | - | - | -
Gemcitabine diffusion extracellular to periplasm | Gemcitabine [extracellular space] <=> Gemcitabine [periplasm] | several | - | - | -
Cytidine Deaminase (Gemcitabine), periplasmatic | Gemcitabine + H2O + H+ => 2,2-Difluorodeoxyuridine + Ammonium | periplasm | - | - | -
2,2-Difluorodeoxyuridine diffusion extracellular to periplasm | 2,2-Difluorodeoxyuridine [extracellular space] <=> 2,2-Difluorodeoxyuridine [periplasm] | several | - | - | -
glycochenodeoxycholate diffusion extracellular to periplasm | glycochenodeoxycholate [extracellular space] <=> glycochenodeoxycholate [periplasm] | several | - | - | -
Deoxyguanosine diffusion extracellular to periplasm | Deoxyguanosine [extracellular space] <=> Deoxyguanosine [periplasm] | several | - | - | -
deoxyguanosine transport in via proton symport, periplasmatic | Deoxyguanosine [periplasm] + H+ [periplasm] => Deoxyguanosine [cytosol] + H+ [cytosol] | several | - | - | -
5,6-Dihydro-5-fluorouracil diffusion extracellular to periplasm | 5,6-Dihydro-5-fluorouracil [extracellular space] <=> 5,6-Dihydro-5-fluorouracil [periplasm] | several | - | - | -
5,6-Dihydro 5-Fluoro Uracil Transport via Faciliated Diffusion, periplasmatic | 5,6-Dihydro-5-fluorouracil [periplasm] <=> 5,6-Dihydro-5-fluorouracil [cytosol] | several | - | - | -
2,3-dihydroxicinnamic acid diffusion extracellular to periplasm | 2,3-dihydroxicinnamic acid [extracellular space] <=> 2,3-dihydroxicinnamic acid [periplasm] | several | - | - | -
2,3-dihydroxicinnamic acid transport in via proton symport reversible, periplasmatic | 2,3-dihydroxicinnamic acid [periplasm] + H+ [periplasm] <=> 2,3-dihydroxicinnamic acid [cytosol] + H+ [cytosol] | several | - | - | -
3-(2,3-Dihydroxyphenyl)propanoate diffusion extracellular to periplasm | 3-(2,3-Dihydroxyphenyl)propanoate [extracellular space] <=> 3-(2,3-Dihydroxyphenyl)propanoate [periplasm] | several | - | - | -
3-(2,3-Dihydroxyphenyl)propanoate transport in via proton symport reversible, periplasmatic | 3-(2,3-Dihydroxyphenyl)propanoate [periplasm] + H+ [periplasm] <=> 3-(2,3-Dihydroxyphenyl)propanoate [cytosol] + H+ [cytosol] | several | - | - | -
Digoxin 16-Glucuronide diffusion extracellular to periplasm | Digoxin 16-Glucuronide [extracellular space] <=> Digoxin 16-Glucuronide [periplasm] | several | - | - | -
Glucuronate transport in via proton symport Digoxin 16-Glucuronide, periplasmatic | Digoxin 16-Glucuronide [periplasm] + H+ [periplasm] => Digoxin 16-Glucuronide [cytosol] + H+ [cytosol] | several | - | - | -
beta-glucuronidase reaction product export Digoxin, periplasmatic | Digoxin [cytosol] => Digoxin [periplasm] | several | - | - | -
Digoxin diffusion extracellular to periplasm | Digoxin [extracellular space] <=> Digoxin [periplasm] | several | - | - | -
Deoxyinosine diffusion extracellular to periplasm | Deoxyinosine [extracellular space] <=> Deoxyinosine [periplasm] | several | - | - | -
deoxyinosine transport in via proton symport, periplasmatic | Deoxyinosine [periplasm] + H+ [periplasm] => Deoxyinosine [cytosol] + H+ [cytosol] | several | - | - | -
Deleobuvir Glucuronide diffusion extracellular to periplasm | Deleobuvir Glucuronide [extracellular space] <=> Deleobuvir Glucuronide [periplasm] | several | - | - | -
Glucuronate transport in via proton symport Deleobuvir Glucuronide, periplasmatic | Deleobuvir Glucuronide [periplasm] + H+ [periplasm] => Deleobuvir Glucuronide [cytosol] + H+ [cytosol] | several | - | - | -
beta-glucuronidase reaction product export Deleobuvir, periplasmatic | Deleobuvir [cytosol] => Deleobuvir [periplasm] | several | - | - | -
Deleobuvir diffusion extracellular to periplasm | Deleobuvir [extracellular space] <=> Deleobuvir [periplasm] | several | - | - | -
Dimethylamine diffusion extracellular to periplasm | Dimethylamine [extracellular space] <=> Dimethylamine [periplasm] | several | - | - | -
Dimethylamine transport via proton symport, reversible, periplasmatic | Dimethylamine [periplasm] + H+ [periplasm] <=> Dimethylamine [cytosol] + H+ [cytosol] | several | - | - | -
Dimethyl sulfoxide diffusion extracellular to periplasm | Dimethyl sulfoxide [extracellular space] <=> Dimethyl sulfoxide [periplasm] | several | - | - | -
Dimethyl sulfide diffusion extracellular to periplasm | Dimethyl sulfide [extracellular space] <=> Dimethyl sulfide [periplasm] | several | - | - | -
beta-glucuronidase reaction product export 5-O-Desmethyl Donepezil, periplasmatic | 5-O-Desmethyl Donepezil [cytosol] => 5-O-Desmethyl Donepezil [periplasm] | several | - | - | -
5-O-Desmethyl Donepezil diffusion extracellular to periplasm | 5-O-Desmethyl Donepezil [extracellular space] <=> 5-O-Desmethyl Donepezil [periplasm] | several | - | - | -
beta-glucuronidase reaction product export 6-O-Desmethyldonepezil, periplasmatic | 6-O-Desmethyldonepezil [cytosol] => 6-O-Desmethyldonepezil [periplasm] | several | - | - | -
6-O-Desmethyldonepezil diffusion extracellular to periplasm | 6-O-Desmethyldonepezil [extracellular space] <=> 6-O-Desmethyldonepezil [periplasm] | several | - | - | -
Donepezil Metabolite M11 diffusion extracellular to periplasm | Donepezil Metabolite M11 [extracellular space] <=> Donepezil Metabolite M11 [periplasm] | several | - | - | -
Glucuronate transport in via proton symport Donepezil Metabolite M11, periplasmatic | Donepezil Metabolite M11 [periplasm] + H+ [periplasm] => Donepezil Metabolite M11 [cytosol] + H+ [cytosol] | several | - | - | -
Donepezil Metabolite M12 diffusion extracellular to periplasm | Donepezil Metabolite M12 [extracellular space] <=> Donepezil Metabolite M12 [periplasm] | several | - | - | -
Glucuronate transport in via proton symport Donepezil Metabolite M12, periplasmatic | Donepezil Metabolite M12 [periplasm] + H+ [periplasm] => Donepezil Metabolite M12 [cytosol] + H+ [cytosol] | several | - | - | -
Donepezil Metabolite M13 diffusion extracellular to periplasm | Donepezil Metabolite M13 [extracellular space] <=> Donepezil Metabolite M13 [periplasm] | several | - | - | -
Glucuronate transport in via proton symport Donepezil Metabolite M13, periplasmatic | Donepezil Metabolite M13 [periplasm] + H+ [periplasm] => Donepezil Metabolite M13 [cytosol] + H+ [cytosol] | several | - | - | -
Donepezil Metabolite M14 diffusion extracellular to periplasm | Donepezil Metabolite M14 [extracellular space] <=> Donepezil Metabolite M14 [periplasm] | several | - | - | -
Glucuronate transport in via proton symport Donepezil Metabolite M14, periplasmatic | Donepezil Metabolite M14 [periplasm] + H+ [periplasm] => Donepezil Metabolite M14 [cytosol] + H+ [cytosol] | several | - | - | -
beta-glucuronidase reaction product export Donepezil Metabolite M9, periplasmatic | Donepezil Metabolite M9 [cytosol] => Donepezil Metabolite M9 [periplasm] | several | - | - | -
Donepezil Metabolite M9 diffusion extracellular to periplasm | Donepezil Metabolite M9 [extracellular space] <=> Donepezil Metabolite M9 [periplasm] | several | - | - | -
Etravarine Dihydroxylated Glucuronide diffusion extracellular to periplasm | Etravarine Dihydroxylated Glucuronide [extracellular space] <=> Etravarine Dihydroxylated Glucuronide [periplasm] | several | - | - | -
Glucuronate transport in via proton symport Etravarine Dihydroxylated Glucuronide, periplasmatic | Etravarine Dihydroxylated Glucuronide [periplasm] + H+ [periplasm] => Etravarine Dihydroxylated Glucuronide [cytosol] + H+ [cytosol] | several | - | - | -
beta-glucuronidase reaction product export Etravarine Dihydroxylated (M4  M5  M6), periplasmatic | Etravarine Dihydroxylated (M4, M5, M6) [cytosol] => Etravarine Dihydroxylated (M4, M5, M6) [periplasm] | several | - | - | -
Etravarine Dihydroxylated (M4, M5, M6) diffusion extracellular to periplasm | Etravarine Dihydroxylated (M4, M5, M6) [extracellular space] <=> Etravarine Dihydroxylated (M4, M5, M6) [periplasm] | several | - | - | -
Dihydroxyvoriconazole Glucuronide diffusion extracellular to periplasm | Dihydroxyvoriconazole Glucuronide [extracellular space] <=> Dihydroxyvoriconazole Glucuronide [periplasm] | several | - | - | -
Glucuronate transport in via proton symport Dihydroxyvoriconazole Glucuronide, periplasmatic | Dihydroxyvoriconazole Glucuronide [periplasm] + H+ [periplasm] => Dihydroxyvoriconazole Glucuronide [cytosol] + H+ [cytosol] | several | - | - | -
beta-glucuronidase reaction product export Dihydroxyvoriconazole, periplasmatic | Dihydroxyvoriconazole [cytosol] => Dihydroxyvoriconazole [periplasm] | several | - | - | -
Dihydroxyvoriconazole diffusion extracellular to periplasm | Dihydroxyvoriconazole [extracellular space] <=> Dihydroxyvoriconazole [periplasm] | several | - | - | -
2-deoxy-D-ribose diffusion extracellular to periplasm | 2-deoxy-D-ribose [extracellular space] <=> 2-deoxy-D-ribose [periplasm] | several | - | - | -
Deoxyribose transport via ABC system, periplasmatic | ATP [cytosol] + 2-deoxy-D-ribose [periplasm] + H2O [cytosol] => ADP [cytosol] + 2-deoxy-D-ribose [cytosol] + H+ [cytosol] + phosphate [cytosol] | several | - | - | -
Deoxyuridine diffusion extracellular to periplasm | Deoxyuridine [extracellular space] <=> Deoxyuridine [periplasm] | several | - | - | -
deoxyuridine transport in via proton symport, periplasmatic | Deoxyuridine [periplasm] + H+ [periplasm] => Deoxyuridine [cytosol] + H+ [cytosol] | several | - | - | -
Dextrorphan O-Glucuronide diffusion extracellular to periplasm | Dextrorphan O-Glucuronide [extracellular space] <=> Dextrorphan O-Glucuronide [periplasm] | several | - | - | -
Glucuronate transport in via proton symport Dextrorphan O-Glucuronide, periplasmatic | Dextrorphan O-Glucuronide [periplasm] + H+ [periplasm] => Dextrorphan O-Glucuronide [cytosol] + H+ [cytosol] | several | - | - | -
beta-glucuronidase reaction product export Dextrorphan, periplasmatic | Dextrorphan [cytosol] => Dextrorphan [periplasm] | several | - | - | -
Dextrorphan diffusion extracellular to periplasm | Dextrorphan [extracellular space] <=> Dextrorphan [periplasm] | several | - | - | -
Efavirenz Glucuronide diffusion extracellular to periplasm | Efavirenz Glucuronide [extracellular space] <=> Efavirenz Glucuronide [periplasm] | several | - | - | -
Glucuronate transport in via proton symport Efavirenz Glucuronide, periplasmatic | Efavirenz Glucuronide [periplasm] + H+ [periplasm] => Efavirenz Glucuronide [cytosol] + H+ [cytosol] | several | - | - | -
beta-glucuronidase reaction product export Efavirenz, periplasmatic | Efavirenz [cytosol] => Efavirenz [periplasm] | several | - | - | -
Efavirenz diffusion extracellular to periplasm | Efavirenz [extracellular space] <=> Efavirenz [periplasm] | several | - | - | -
Eltrombopag Glucuronide (M2) diffusion extracellular to periplasm | Eltrombopag Glucuronide (M2) [extracellular space] <=> Eltrombopag Glucuronide (M2) [periplasm] | several | - | - | -
Glucuronate transport in via proton symport Eltrombopag Glucuronide (M2), periplasmatic | Eltrombopag Glucuronide (M2) [periplasm] + H+ [periplasm] => Eltrombopag Glucuronide (M2) [cytosol] + H+ [cytosol] | several | - | - | -
Eltrombopag M3 (Glucuronide Conjugate) diffusion extracellular to periplasm | Eltrombopag M3 (Glucuronide Conjugate) [extracellular space] <=> Eltrombopag M3 (Glucuronide Conjugate) [periplasm] | several | - | - | -
Glucuronate transport in via proton symport Eltrombopag M3 (Glucuronide Conjugate), periplasmatic | Eltrombopag M3 (Glucuronide Conjugate) [periplasm] + H+ [periplasm] => Eltrombopag M3 (Glucuronide Conjugate) [cytosol] + H+ [cytosol] | several | - | - | -
Eltrombopag M4 (Glucuronide Conjugate) diffusion extracellular to periplasm | Eltrombopag M4 (Glucuronide Conjugate) [extracellular space] <=> Eltrombopag M4 (Glucuronide Conjugate) [periplasm] | several | - | - | -
Glucuronate transport in via proton symport Eltrombopag M4 (Glucuronide Conjugate), periplasmatic | Eltrombopag M4 (Glucuronide Conjugate) [periplasm] + H+ [periplasm] => Eltrombopag M4 (Glucuronide Conjugate) [cytosol] + H+ [cytosol] | several | - | - | -
beta-glucuronidase reaction product export Eltrombopag, periplasmatic | Eltrombopag [cytosol] => Eltrombopag [periplasm] | several | - | - | -
Eltrombopag diffusion extracellular to periplasm | Eltrombopag [extracellular space] <=> Eltrombopag [periplasm] | several | - | - | -
17beta-estradiol 3-glucosiduronic acid diffusion extracellular to periplasm | 17beta-estradiol 3-glucosiduronic acid [extracellular space] <=> 17beta-estradiol 3-glucosiduronic acid [periplasm] | several | - | - | -
Glucuronate transport in via proton symport estradiol-17-glucuronide, periplasmatic | 17beta-estradiol 3-glucosiduronic acid [periplasm] + H+ [periplasm] => 17beta-estradiol 3-glucosiduronic acid [cytosol] + H+ [cytosol] | several | - | - | -
beta-glucuronidase reaction product export estradiol, periplasmatic | Estradiol c [cytosol] => Estradiol c [periplasm] | several | - | - | -
estradiol diffusion extracellular to periplasm | Estradiol c [extracellular space] <=> Estradiol c [periplasm] | several | - | - | -
16-Glucuronide-estriol diffusion extracellular to periplasm | 16-Glucuronide-estriol [extracellular space] <=> 16-Glucuronide-estriol [periplasm] | several | - | - | -
Glucuronate transport in via proton symport estriol-16-glucuronide, periplasmatic | 16-Glucuronide-estriol [periplasm] + H+ [periplasm] => 16-Glucuronide-estriol [cytosol] + H+ [cytosol] | several | - | - | -
beta-glucuronidase reaction product export estriol, periplasmatic | Estriol c [cytosol] => Estriol c [periplasm] | several | - | - | -
estriol diffusion extracellular to periplasm | Estriol c [extracellular space] <=> Estriol c [periplasm] | several | - | - | -
estrone 3-glucosiduronic acid diffusion extracellular to periplasm | estrone 3-glucosiduronic acid [extracellular space] <=> estrone 3-glucosiduronic acid [periplasm] | several | - | - | -
Glucuronate transport in via proton symport Estrone-3-glucuronide, periplasmatic | estrone 3-glucosiduronic acid [periplasm] + H+ [periplasm] => estrone 3-glucosiduronic acid [cytosol] + H+ [cytosol] | several | - | - | -
estrone diffusion extracellular to periplasm | Estrone cytosol [extracellular space] <=> Estrone cytosol [periplasm] | several | - | - | -
beta-glucuronidase reaction product export estrone, periplasmatic | Estrone cytosol [cytosol] => Estrone cytosol [periplasm] | several | - | - | -
etha[c] diffusion extracellular to periplasm | Ethanolamine [extracellular space] <=> Ethanolamine [periplasm] | several | - | - | -
Ethanolamine transport in via proton symport, periplasmatic | Ethanolamine [periplasm] + H+ [periplasm] => Ethanolamine [cytosol] + H+ [cytosol] | several | - | - | -
ethanesulfonate diffusion extracellular to periplasm | ethanesulfonate [extracellular space] <=> ethanesulfonate [periplasm] | several | - | - | -
ethanesulfonate transport via ABC system, periplasmatic | ATP [cytosol] + ethanesulfonate [periplasm] + H2O [cytosol] => ADP [cytosol] + ethanesulfonate [cytosol] + H+ [cytosol] + phosphate [cytosol] | several | - | - | -
ethanol diffusion extracellular to periplasm | Ethanol [extracellular space] <=> Ethanol [periplasm] | several | - | - | -
ethanol reversible transport via proton symport, periplasmatic | Ethanol [periplasm] + H+ [periplasm] <=> Ethanol [cytosol] + H+ [cytosol] | several | - | - | -
Ezetimibe Glucuronide diffusion extracellular to periplasm | Ezetimibe Glucuronide [extracellular space] <=> Ezetimibe Glucuronide [periplasm] | several | - | - | -
Glucuronate transport in via proton symport Ezetimibe Glucuronide, periplasmatic | Ezetimibe Glucuronide [periplasm] + H+ [periplasm] => Ezetimibe Glucuronide [cytosol] + H+ [cytosol] | several | - | - | -
beta-glucuronidase reaction product export Ezetimibe, periplasmatic | Ezetimibe [cytosol] => Ezetimibe [periplasm] | several | - | - | -
Ezetimibe diffusion extracellular to periplasm | Ezetimibe [extracellular space] <=> Ezetimibe [periplasm] | several | - | - | -
formaldehyde diffusion extracellular to periplasm | formaldehyde [extracellular space] <=> formaldehyde [periplasm] | several | - | - | -
Free Diffusion, periplasmatic | formaldehyde [periplasm] <=> formaldehyde [cytosol] | several | - | - | -
5-Fluorocytosine diffusion extracellular to periplasm | 5-Fluorocytosine [extracellular space] <=> 5-Fluorocytosine [periplasm] | several | - | - | -
5-fluorocytosine transport via Faciliated Diffusion, periplasmatic | 5-Fluorocytosine [periplasm] <=> 5-Fluorocytosine [cytosol] | several | - | - | -
Fe2+ diffusion extracellular to periplasm | Fe2+ [extracellular space] <=> Fe2+ [periplasm] | several | - | - | -
iron (II) transport via ABC system, periplasmatic | ATP [cytosol] + Fe2+ [periplasm] + H2O [cytosol] => ADP [cytosol] + Fe2+ [cytosol] + H+ [cytosol] + phosphate [cytosol] | several | - | - | -
Fe3+ diffusion extracellular to periplasm | Fe3+ [extracellular space] <=> Fe3+ [periplasm] | several | - | - | -
iron (III) transport via ABC system, periplasmatic | ATP [cytosol] + Fe3+ [periplasm] + H2O [cytosol] => ADP [cytosol] + Fe3+ [cytosol] + H+ [cytosol] + phosphate [cytosol] | several | 3.6.3.30 | - | -
iron III transport, periplasmatic | Fe3+ [periplasm] => Fe3+ [cytosol] | several | - | - | -
Ferrichrome diffusion extracellular to periplasm | Ferrichrome [extracellular space] <=> Ferrichrome [periplasm] | several | - | - | -
Ferrichrome transport via ABC module, periplasmatic | ATP [cytosol] + Ferrichrome [periplasm] + H2O [cytosol] => ADP [cytosol] + Ferrichrome [cytosol] + H+ [cytosol] + phosphate [cytosol] | several | 3.6.3.34 | - | -
Folate secretion, periplasmatic | Folate [cytosol] => Folate [periplasm] | several | - | - | -
Folate diffusion extracellular to periplasm | Folate [extracellular space] <=> Folate [periplasm] | several | - | - | -
Formate diffusion extracellular to periplasm | Formate [extracellular space] <=> Formate [periplasm] | several | - | - | -
formate transport in via proton symport, periplasmatic | Formate [periplasm] + H+ [periplasm] <=> Formate [cytosol] + H+ [cytosol] | several | - | - | -
D-Fructuronate diffusion extracellular to periplasm | D-Fructuronate [extracellular space] <=> D-Fructuronate [periplasm] | several | - | - | -
D-fructuronate transport via proton symport, reversible, periplasmatic | D-Fructuronate [periplasm] + H+ [periplasm] <=> D-Fructuronate [cytosol] + H+ [cytosol] | several | - | - | -
D-Fructose diffusion extracellular to periplasm | D-Fructose [extracellular space] <=> D-Fructose [periplasm] | several | - | - | -
D-fructose transport via PEP:Pyr PTS, periplasmatic | D-Fructose [periplasm] + Phosphoenolpyruvate [cytosol] => D-Fructose 1-phosphate [cytosol] + Pyruvate [cytosol] | several | - | - | -
L-Fucose 1-phosphate diffusion extracellular to periplasm | L-Fucose 1-phosphate [extracellular space] <=> L-Fucose 1-phosphate [periplasm] | several | - | - | -
Fucose 1-phosphate transport via phosphate antiport, periplasmatic | L-Fucose 1-phosphate [periplasm] + 2 phosphate [cytosol] <=> L-Fucose 1-phosphate [cytosol] + 2 phosphate [periplasm] | several | - | - | -
Fumarate diffusion extracellular to periplasm | Fumarate [extracellular space] <=> Fumarate [periplasm] | several | - | - | -
Fumarate transport via proton symport (2 H), periplasmatic | Fumarate [periplasm] + 2 H+ [periplasm] => Fumarate [cytosol] + 2 H+ [cytosol] | several | - | - | -
Fumarate transport via diffusion, periplasmatic | Fumarate [cytosol] <=> Fumarate [periplasm] | several | - | - | -
fumarate irreversible transport via symport, periplasmatic | Fumarate [periplasm] + H+ [periplasm] => Fumarate [cytosol] + H+ [cytosol] | several | - | - | -
fluvstatin-glucuronide diffusion extracellular to periplasm | fluvstatin-glucuronide [extracellular space] <=> fluvstatin-glucuronide [periplasm] | several | - | - | -
Glucuronate transport in via proton symport fluvstatin-glucuronide, periplasmatic | fluvstatin-glucuronide [periplasm] + H+ [periplasm] => fluvstatin-glucuronide [cytosol] + H+ [cytosol] | several | - | - | -
des-isopropyl-dihydro-fluvastatin-tetranor-glucuronide diffusion extracellular to periplasm | des-isopropyl-dihydro-fluvastatin-tetranor-glucuronide [extracellular space] <=> des-isopropyl-dihydro-fluvastatin-tetranor-glucuronide [periplasm] | several | - | - | -
Glucuronate transport in via proton symport des-isopropyl-dihydro-fluvastatin-tetranor-glucuronide, periplasmatic | des-isopropyl-dihydro-fluvastatin-tetranor-glucuronide [periplasm] + H+ [periplasm] => des-isopropyl-dihydro-fluvastatin-tetranor-glucuronide [cytosol] + H+ [cytosol] | several | - | - | -
beta-glucuronidase reaction product export des-isopropyl-dihydro-fluvastatin-tetranor, periplasmatic | des-isopropyl-dihydro-fluvastatin-tetranor [cytosol] => des-isopropyl-dihydro-fluvastatin-tetranor [periplasm] | several | - | - | -
des-isopropyl-dihydro-fluvastatin-tetranor diffusion extracellular to periplasm | des-isopropyl-dihydro-fluvastatin-tetranor [extracellular space] <=> des-isopropyl-dihydro-fluvastatin-tetranor [periplasm] | several | - | - | -
beta-glucuronidase reaction product export fluvastatin, periplasmatic | fluvastatin [cytosol] => fluvastatin [periplasm] | several | - | - | -
fluvastatin diffusion extracellular to periplasm | fluvastatin [extracellular space] <=> fluvastatin [periplasm] | several | - | - | -
D-Glucose 6-phosphate diffusion extracellular to periplasm | D-Glucose 6-phosphate [extracellular space] <=> D-Glucose 6-phosphate [periplasm] | several | - | - | -
Glucose-6-phosphate transport via phosphate antiport, periplasmatic | D-Glucose 6-phosphate [periplasm] + 2 phosphate [cytosol] => D-Glucose 6-phosphate [cytosol] + 2 phosphate [periplasm] | several | - | - | -
D-Galactonate diffusion extracellular to periplasm | D-Galactonate [extracellular space] <=> D-Galactonate [periplasm] | several | - | - | -
D-galactonate transport via proton symport, reversible, periplasmatic | D-Galactonate [periplasm] + H+ [periplasm] <=> D-Galactonate [cytosol] + H+ [cytosol] | several | - | - | -
D-Galactarate diffusion extracellular to periplasm | D-Galactarate [extracellular space] <=> D-Galactarate [periplasm] | several | - | - | -
galactarate transport in via proton symport, periplasmatic | D-Galactarate [periplasm] + H+ [periplasm] <=> D-Galactarate [cytosol] + H+ [cytosol] | several | - | - | -
galactitol diffusion extracellular to periplasm | galactitol [extracellular space] <=> galactitol [periplasm] | several | - | - | -
Galactitol transport via PEP:Pyr PTS, periplasmatic | galactitol [periplasm] + Phosphoenolpyruvate [cytosol] => Galactitol 1-phosphate [cytosol] + Pyruvate [cytosol] | several | - | - | -
galacturonate transport in via proton symport, periplasmatic | D-Galacturonate [cytosol] + H+ [cytosol] <=> D-Galacturonate [periplasm] + H+ [periplasm] | several | - | - | -
D-Galacturonate diffusion extracellular to periplasm | D-Galacturonate [extracellular space] <=> D-Galacturonate [periplasm] | several | - | - | -
D-Galactose diffusion extracellular to periplasm | D-Galactose [extracellular space] <=> D-Galactose [periplasm] | several | - | - | -
D-galactose transport via ABC system, periplasmatic | ATP [cytosol] + D-Galactose [periplasm] + H2O [cytosol] => ADP [cytosol] + D-Galactose [cytosol] + H+ [cytosol] + phosphate [cytosol] | several | 3.6.3.17 | - | -
Galactose Transport (Uniport), periplasmatic | D-Galactose [periplasm] <=> D-Galactose [cytosol] | several | - | - | -
D-Galactose Transport via Proton Symport, periplasmatic | D-Galactose [periplasm] + 2 H+ [periplasm] => D-Galactose [cytosol] + 2 H+ [cytosol] | several | - | - | -
D-Glucosamine diffusion extracellular to periplasm | D-Glucosamine [extracellular space] <=> D-Glucosamine [periplasm] | several | - | - | -
D-glucosamine transport via PEP:Pyr PTS, periplasmatic | D-Glucosamine [periplasm] + Phosphoenolpyruvate [cytosol] => D-Glucosamine 6-phosphate [cytosol] + Pyruvate [cytosol] | several | - | - | -
gamma-butyrobetaine transport, periplasmatic | gamma-butyrobetaine [cytosol] => gamma-butyrobetaine [periplasm] | several | - | - | -
Glycocholate diffusion extracellular to periplasm | glycocholate [extracellular space] <=> glycocholate [periplasm] | several | - | - | -
glucuronide-conjugate of 3-methoxy-acetaminophen diffusion extracellular to periplasm | glucuronide-conjugate of 3-methoxy-acetaminophen [extracellular space] <=> glucuronide-conjugate of 3-methoxy-acetaminophen [periplasm] | several | - | - | -
Glucuronate transport in via proton symport glucuronide-conjugate of 3-methoxy-acetaminophen, periplasmatic | glucuronide-conjugate of 3-methoxy-acetaminophen [periplasm] + H+ [periplasm] => glucuronide-conjugate of 3-methoxy-acetaminophen [cytosol] + H+ [cytosol] | several | - | - | -
D-gluconate diffusion extracellular to periplasm | D-gluconate [extracellular space] <=> D-gluconate [periplasm] | several | - | - | -
D-gluconate transport via proton symport, reversible, periplasmatic | D-gluconate [periplasm] + H+ [periplasm] <=> D-gluconate [cytosol] + H+ [cytosol] | several | - | - | -
D-glucarate(2-) diffusion extracellular to periplasm | D-glucarate(2-) [extracellular space] <=> D-glucarate(2-) [periplasm] | several | - | - | -
glucarate transport in via proton symport, periplasmatic | D-glucarate(2-) [periplasm] + H+ [periplasm] <=> D-glucarate(2-) [cytosol] + H+ [cytosol] | several | - | - | -
D-glucuronate diffusion extracellular to periplasm | D-glucuronate [extracellular space] <=> D-glucuronate [periplasm] | several | - | - | -
glucuronate transport in via proton symport, periplasmatic | D-glucuronate [periplasm] + H+ [periplasm] <=> D-glucuronate [cytosol] + H+ [cytosol] | several | - | - | -
D-glucose diffusion extracellular to periplasm | D-glucose [extracellular space] <=> D-glucose [periplasm] | several | - | - | -
D-glucose transport via ABC system, periplasmatic | ATP [cytosol] + D-glucose [periplasm] + H2O [cytosol] => ADP [cytosol] + D-glucose [cytosol] + H+ [cytosol] + phosphate [cytosol] | several | 3.6.3.17 | - | -
D-glucose transport via PEP:Pyr PTS, periplasmatic | D-glucose [periplasm] + Phosphoenolpyruvate [cytosol] => D-Glucose 6-phosphate [cytosol] + Pyruvate [cytosol] | several | - | - | -
D-glucose transport in via proton symport, periplasmatic | D-glucose [periplasm] + H+ [periplasm] => D-glucose [cytosol] + H+ [cytosol] | several | - | - | -
L-glutamine diffusion extracellular to periplasm | L-glutamine [extracellular space] <=> L-glutamine [periplasm] | several | - | - | -
L-glutamine transport via ABC system, periplasmatic | ATP [cytosol] + L-glutamine [periplasm] + H2O [cytosol] => ADP [cytosol] + L-glutamine [cytosol] + H+ [cytosol] + phosphate [cytosol] | several | 3.6.3.21 | - | -
L-glutamine reversible transport via proton symport, periplasmatic | L-glutamine [periplasm] + H+ [periplasm] <=> L-glutamine [cytosol] + H+ [cytosol] | several | - | - | -
Galantamine Glucuronide diffusion extracellular to periplasm | Galantamine Glucuronide [extracellular space] <=> Galantamine Glucuronide [periplasm] | several | - | - | -
Glucuronate transport in via proton symport Galantamine Glucuronide, periplasmatic | Galantamine Glucuronide [periplasm] + H+ [periplasm] => Galantamine Glucuronide [cytosol] + H+ [cytosol] | several | - | - | -
beta-glucuronidase reaction product export Galantamine, periplasmatic | Galantamine [cytosol] => Galantamine [periplasm] | several | - | - | -
Galantamine diffusion extracellular to periplasm | Galantamine [extracellular space] <=> Galantamine [periplasm] | several | - | - | -
L-glutamate diffusion extracellular to periplasm | L-glutamate [extracellular space] <=> L-glutamate [periplasm] | several | - | - | -
L-glutamate transport via ABC system, periplasmatic | ATP [cytosol] + L-glutamate [periplasm] + H2O [cytosol] => ADP [cytosol] + L-glutamate [cytosol] + H+ [cytosol] + phosphate [cytosol] | several | 3.6.3.21 | - | -
L-glutamate transport in via proton symport, periplasmatic | L-glutamate [periplasm] + H+ [periplasm] => L-glutamate [cytosol] + H+ [cytosol] | several | - | - | -
Major Facilitator (Mfs) Tcdb:2.A.18.6.3, periplasmatic | L-glutamate [periplasm] + Sodium [periplasm] => L-glutamate [cytosol] + Sodium [cytosol] | several | - | - | -
Glycyl-L-asparagine diffusion extracellular to periplasm | Glycyl-L-asparagine [extracellular space] <=> Glycyl-L-asparagine [periplasm] | several | - | - | -
Glycyl-L-asparagine transport via ABC system, periplasmatic | ATP [cytosol] + Glycyl-L-asparagine [periplasm] + H2O [cytosol] => ADP [cytosol] + Glycyl-L-asparagine [cytosol] + H+ [cytosol] + phosphate [cytosol] | several | - | - | -
Glycyl-L-aspartate diffusion extracellular to periplasm | Glycyl-L-aspartate [extracellular space] <=> Glycyl-L-aspartate [periplasm] | several | - | - | -
Glycyl-L-aspartate transport via ABC system, periplasmatic | ATP [cytosol] + Glycyl-L-aspartate [periplasm] + H2O [cytosol] => ADP [cytosol] + Glycyl-L-aspartate [cytosol] + H+ [cytosol] + phosphate [cytosol] | several | - | - | -

Subsystem: Transport, periplasmatic